blankName (saracardoso/Metabolic_Models), a genome-scale metabolic model of Homo sapiens: subsystems with one or two reactions

- H+ + heptadecanoyl-CoA + NADPH + O2 -> (10Z)-heptadecenoyl-CoA + 2 H2O + NADP+ in the cytosol. MAR02288 (EC 1.14.19.1), encoded by SCD or SCD5. Closed in the default model.
- H+ + heptadecanoyl-CoA + NADPH + O2 -> 9-heptadecenoyl-CoA + 2 H2O + NADP+ in the cytosol. MAR02289 (EC 1.14.19.1), encoded by SCD or SCD5. Closed in the default model.
Subsystem: Fatty acid desaturation (odd-chain)

- H+ + lipoic acid + NADH <-> dihydrolipoate + NAD+ in the cytosol. MAR06397 (EC 1.8.1.4), encoded by DLD.
Subsystem: Lipoic acid metabolism

- 10 CoA + 10 H2O + 10 NAD+ + 10 O2 + tricosanoyl-CoA -> 10 acetyl-CoA + 10 H+ + 10 H2O2 + 10 NADH + propanoyl-CoA in the peroxisome. MAR03056, no gene assigned. PMID 16756494.
Subsystem: Beta oxidation of odd-chain fatty acids (peroxisomal)

- 2 ATP + CO2 + H2O + NH4+ -> 2 ADP + carbamoyl-phosphate + 3 H+ + Pi in the mitochondria. Carbon-Dioxide:Ammonia Ligase (ADP-Forming, Carbamate-Phosphorylating) (EC 6.3.4.16), encoded by CPS1. PMID 15897806, 175068, 2893372, 3886433, 4347313, 7248316.
- 4-aminobutanal <-> 1-pyrroline + H2O in the cytosol. RE0691C, no gene assigned. PMID 10047787, 7040832.
Subsystem: Urea cycle

- monodehydroascorbate -> dehydroascorbic acid + H+ in the cytosol. RE2898C (EC 1.1.1.188), no gene assigned. PMID 11160563.
Subsystem: Vitamin C metabolism

- FAD + H2O -> AMP + 2 H+ + FMN in the extracellular. FAD Diphosphatase, encoded by ENPP1.
Subsystem: Vitamin B2 metabolism

- H2O + CoA -> Pi + dephospho-CoA in the extracellular. Lysosomal Acid Phosphorylase (CoA), no gene assigned. Closed in the default model.
Subsystem: CoA catabolism

- ATP + CoA + benzoate -> AMP + PPi + Benzoyl Coenzyme A in the mitochondria. Benzoyl Coenzyme A Formation, no gene assigned. PMID 20849615, 23342949. Closed in the default model.
- glycine + Benzoyl Coenzyme A -> CoA + H+ + hippurate in the mitochondria. Hippurate (Benzoylglycinate) Formation, no gene assigned. PMID 20849615, 23342949. Closed in the default model.
Subsystem: Hippurate metabolism